Pathway: Sulfur cycle - Salinivibrio costicola
KEGG pathway scot01320
Organism: Salinivibrio costicola (Prokaryotes > Bacteria > other Gammaproteobacteria > Salinivibrio)
The steps and any description are KEGG's general ones. This genome's genes are matched to them by orthology.
Class: Pathway map

Sulfur is one of the six most common chemical elements CHNOPS that constitute living organisms. This map shows a biogeochemical cycle of sulfur compounds and how different microorganisms are responsible for chemical transformations under different environments including atmospheric, hydrospheric and lithospheric environments. Details of chemical reactions and responsible enzymes are shown in map00920 for Sulfur metabolism. Here chemical transformations are represented by KEGG modules, including sulfur reduction from elemental sulfur to hydrogen sulfide by sulfur-reducing bacteria and archaea, sulfide oxidation from hydrogen sulfide to elemental sulfur by sulfur-oxidizing phototrophs, sulfur oxidataion from thiosulfate to sulfate by sulfur-oxidizing chemotrophs, dissimilatory sulfate reduction by sulfate-reducing bacteria and archaea, and assimilatory sulfate reduction by both prokaryotes and eukaryotes excluding animals.

Assimilatory sulfate reduction, sulfate => H2S (module M00176, complete in this genome):
1. Sulfate => Adenylyl sulfate. ATP + Sulfate <=> Diphosphate + Adenylyl sulfate (R00529, EC 2.7.7.4). Catalysed by sulfate adenylyltransferase subunit 1: cysN (HBA18_12020); sulfate adenylyltransferase subunit 2: cysD (HBA18_12025).
2. Adenylyl sulfate => 3'-Phosphoadenylyl sulfate. ATP + Adenylyl sulfate <=> ADP + 3'-Phosphoadenylyl sulfate (R00509, EC 2.7.1.25). Catalysed by adenylylsulfate kinase: cysC (HBA18_12010).
3. 3'-Phosphoadenylyl sulfate => Sulfite. Thioredoxin + 3'-Phosphoadenylyl sulfate <=> Thioredoxin disulfide + Sulfite + Adenosine 3',5'-bisphosphate (R02021, EC 1.8.4.8). Catalysed by phosphoadenosine phosphosulfate reductase: HBA18_12070.
4. Sulfite => Hydrogen sulfide. Hydrogen sulfide + 3 NADP+ + 3 H2O <=> Sulfite + 3 NADPH + 3 H+ (R00858, EC 1.8.1.2). Catalysed by sulfite reductase (NADPH) flavoprotein alpha-component: HBA18_12080; sulfite reductase (NADPH) hemoprotein beta-component: cysI (HBA18_12075).

Further reactions:
- Hydrogen sulfide => L-Cysteine. O-Acetyl-L-serine + Hydrogen sulfide <=> L-Cysteine + Acetate (R00897, EC 2.5.1.47). Catalysed by cysteine synthase: cysK (HBA18_04020), HBA18_04590.

Modules complete in this genome:
- Cysteine biosynthesis, serine => cysteine (M00021)
- Assimilatory sulfate reduction, sulfate => H2S (M00176)
